Lactobacillus reuteri strain LTH2584 (Tjmoutinho/Lactobacillus): Fatty acid elongation
Organism: Limosilactobacillus reuteri
13 reactions and 2 genes.
The model file names no subsystems; reactions are grouped by the subsystem or pathway that their identifiers have in BiGG, VMH, KEGG or MetaCyc, so a group may be only a fragment of its pathway.

- NAD + (S)-3-Hydroxyhexadecanoyl-CoA <-> NADH + H+ + 3-Oxopalmitoyl-CoA in the cytosol. (S)-3-Hydroxyhexadecanoyl-CoA:NAD+ oxidoreductase (EC 1.1.1.211, 1.1.1.35), encoded by 1598__SBML_DOTZSBML_DOT__peg_._124 or 1598__SBML_DOTZSBML_DOT__peg_._124.
- Acetyl-CoA + Myristoyl-CoA <-> CoA + 3-Oxopalmitoyl-CoA in the cytosol. myristoyl-CoA:acetylCoA C-myristoyltransferase (EC 2.3.1.155, 2.3.1.16), encoded by 1598__SBML_DOTZSBML_DOT__peg_._1046.
- Acetyl-CoA + Hexanoyl-CoA <-> CoA + 3-Oxooctanoyl-CoA in the cytosol. Hexanoyl-CoA:acetyl-CoA C-acyltransferase (EC 2.3.1.16), encoded by 1598__SBML_DOTZSBML_DOT__peg_._1046.
- NAD + (S)-Hydroxyoctanoyl-CoA <-> NADH + H+ + 3-Oxooctanoyl-CoA in the cytosol. (S)-Hydroxyoctanoyl-CoA:NAD+ oxidoreductase (EC 1.1.1.211, 1.1.1.35), encoded by 1598__SBML_DOTZSBML_DOT__peg_._124 or 1598__SBML_DOTZSBML_DOT__peg_._124.
- NAD + (S)-3-Hydroxytetradecanoyl-CoA <-> NADH + H+ + 3-Oxotetradecanoyl-CoA in the cytosol. (S)-3-Hydroxytetradecanoyl-CoA:NAD+ oxidoreductase (EC 1.1.1.211, 1.1.1.35), encoded by 1598__SBML_DOTZSBML_DOT__peg_._124 or 1598__SBML_DOTZSBML_DOT__peg_._124.
- Acetyl-CoA + Lauroyl-CoA <-> CoA + 3-Oxotetradecanoyl-CoA in the cytosol. Lauroyl-CoA:acetyl-CoA C-acyltransferase (EC 2.3.1.16), encoded by 1598__SBML_DOTZSBML_DOT__peg_._1046.
- NAD + (S)-Hydroxydecanoyl-CoA <-> NADH + H+ + 3-Oxodecanoyl-CoA in the cytosol. (S)-Hydroxydecanoyl-CoA:NAD+ oxidoreductase (EC 1.1.1.211, 1.1.1.35), encoded by 1598__SBML_DOTZSBML_DOT__peg_._124 or 1598__SBML_DOTZSBML_DOT__peg_._124.
- Acetyl-CoA + Octanoyl-CoA <-> CoA + 3-Oxodecanoyl-CoA in the cytosol. Octanoyl-CoA:acetyl-CoA C-acyltransferase (EC 2.3.1.16), encoded by 1598__SBML_DOTZSBML_DOT__peg_._1046.
- Acetyl-CoA + Decanoyl-CoA <-> CoA + 3-Oxododecanoyl-CoA in the cytosol. Decanoyl-CoA:acetyl-CoA C-acyltransferase (EC 2.3.1.16), encoded by 1598__SBML_DOTZSBML_DOT__peg_._1046.
- NAD + (S)-3-Hydroxydodecanoyl-CoA <-> NADH + H+ + 3-Oxododecanoyl-CoA in the cytosol. (S)-3-Hydroxydodecanoyl-CoA:NAD+ oxidoreductase (EC 1.1.1.211, 1.1.1.35), encoded by 1598__SBML_DOTZSBML_DOT__peg_._124 or 1598__SBML_DOTZSBML_DOT__peg_._124.
- NAD + (S)-3-Hydroxyacyl-CoA <-> NADH + H+ + 3-Oxoacyl-CoA in the cytosol. (3S)-3-Hydroxyacyl-CoA:NAD+ oxidoreductase (EC 1.1.1.-, 1.1.1.211, 1.1.1.35), encoded by 1598__SBML_DOTZSBML_DOT__peg_._124.
- NAD + (S)-Hydroxyhexanoyl-CoA <-> NADH + H+ + 3-Oxohexanoyl-CoA in the cytosol. (S)-Hydroxyhexanoyl-CoA:NAD+ oxidoreductase (EC 1.1.1.211, 1.1.1.35), encoded by 1598__SBML_DOTZSBML_DOT__peg_._124 or 1598__SBML_DOTZSBML_DOT__peg_._124.
- Acetyl-CoA + Butyryl-CoA <-> CoA + 3-Oxohexanoyl-CoA in the cytosol. butanoyl-CoA:acetyl-CoA C-butanoyltransferase (EC 2.3.1.16, 2.3.1.9), encoded by 1598__SBML_DOTZSBML_DOT__peg_._1046 or 1598__SBML_DOTZSBML_DOT__peg_._1046.